Pathway: Biosynthesis of secondary metabolites - Metapseudomonas otitidis (part 1 of 3)
KEGG pathway poj01110
Organism: Metapseudomonas otitidis (Prokaryotes > Bacteria > other Gammaproteobacteria > Metapseudomonas)
Genes are placed on KEGG's reference pathway by orthology. The organism may not use every step.
Class: Pathway map

[Valine/isoleucine biosynthesis, pyruvate => valine / 2-oxobutanoate => isoleucine (module M00019, complete in this genome)]
(1) Pyruvate <=> (S)-2-Acetolactate. (S)-2-Acetolactate + CO2 <=> 2 Pyruvate (R00226, EC 2.2.1.6). Catalysed by acetolactate synthase I/II/III large subunit: PtoMrB4_02670, ilvB (PtoMrB4_20910), PtoMrB4_37300, ilvI (PtoMrB4_48120); acetolactate synthase I/III small subunit: ilvH (PtoMrB4_48110).
(2) (S)-2-Acetolactate <=> 3-Hydroxy-3-methyl-2-oxobutanoic acid (R05071, EC 1.1.1.86). Catalysed by ketol-acid reductoisomerase: ilvC (PtoMrB4_48090).
(3) 3-Hydroxy-3-methyl-2-oxobutanoic acid <=> (R)-2,3-Dihydroxy-3-methylbutanoate. (R)-2,3-Dihydroxy-3-methylbutanoate + NADP+ <=> 3-Hydroxy-3-methyl-2-oxobutanoic acid + NADPH + H+ (R04440, EC 1.1.1.86). Catalysed by ketol-acid reductoisomerase: ilvC.
- Alternative to steps 2-3: (S)-2-Acetolactate => (R)-2,3-Dihydroxy-3-methylbutanoate. (R)-2,3-Dihydroxy-3-methylbutanoate + NADP+ <=> (S)-2-Acetolactate + NADPH + H+ (R04439, EC 1.1.1.86). Catalysed by ketol-acid reductoisomerase: ilvC.
(4) (R)-2,3-Dihydroxy-3-methylbutanoate <=> 3-Methyl-2-oxobutanoic acid. (R)-2,3-Dihydroxy-3-methylbutanoate <=> 3-Methyl-2-oxobutanoic acid + H2O (R04441, EC 4.2.1.9). Catalysed by dihydroxy-acid dehydratase: ilvD (PtoMrB4_03370).
(5) 3-Methyl-2-oxobutanoic acid <=> L-Valine. L-Valine + 2-Oxoglutarate <=> 3-Methyl-2-oxobutanoic acid + L-Glutamate (R01214, EC 2.6.1.42). Catalysed by branched-chain amino acid aminotransferase: ilvE (PtoMrB4_51450).
(6) New starting compound: 2-Oxobutanoate <=> (S)-2-Aceto-2-hydroxybutanoate. Pyruvate + 2-Oxobutanoate <=> (S)-2-Aceto-2-hydroxybutanoate + CO2 (R08648, EC 2.2.1.6). Catalysed by acetolactate synthase I/II/III large subunit: PtoMrB4_02670, ilvB, PtoMrB4_37300, ilvI; acetolactate synthase I/III small subunit: ilvH.
(7) (S)-2-Aceto-2-hydroxybutanoate <=> (R)-3-Hydroxy-3-methyl-2-oxopentanoate (R05069, EC 1.1.1.86). Catalysed by ketol-acid reductoisomerase: ilvC.
(8) (R)-3-Hydroxy-3-methyl-2-oxopentanoate <=> (R)-2,3-Dihydroxy-3-methylpentanoate. (R)-2,3-Dihydroxy-3-methylpentanoate + NADP+ <=> (R)-3-Hydroxy-3-methyl-2-oxopentanoate + NADPH + H+ (R05068, EC 1.1.1.86). Catalysed by ketol-acid reductoisomerase: ilvC.
(9) (R)-2,3-Dihydroxy-3-methylpentanoate <=> (S)-3-Methyl-2-oxopentanoic acid. (R)-2,3-Dihydroxy-3-methylpentanoate <=> (S)-3-Methyl-2-oxopentanoic acid + H2O (R05070, EC 4.2.1.9). Catalysed by dihydroxy-acid dehydratase: ilvD.
(10) (S)-3-Methyl-2-oxopentanoic acid <=> L-Isoleucine. L-Isoleucine + 2-Oxoglutarate <=> (S)-3-Methyl-2-oxopentanoic acid + L-Glutamate (R02199, EC 2.6.1.42). Catalysed by branched-chain amino acid aminotransferase: ilvE.

[Histidine biosynthesis, PRPP => histidine (module M00026, complete in this genome)]
(1) 5-Phospho-alpha-D-ribose 1-diphosphate <=> 1-(5-Phospho-D-ribosyl)-ATP. 1-(5-Phospho-D-ribosyl)-ATP + Diphosphate <=> ATP + 5-Phospho-alpha-D-ribose 1-diphosphate (R01071, EC 2.4.2.17). Catalysed by ATP phosphoribosyltransferase: hisG (PtoMrB4_12090); ATP phosphoribosyltransferase regulatory subunit: hisZ (PtoMrB4_50610).
(2) 1-(5-Phospho-D-ribosyl)-ATP <=> Phosphoribosyl-AMP. 1-(5-Phospho-D-ribosyl)-ATP + H2O <=> Phosphoribosyl-AMP + Diphosphate (R04035, EC 3.6.1.31). Catalysed by phosphoribosyl-ATP pyrophosphohydrolase: hisE (PtoMrB4_52300).
(3) Phosphoribosyl-AMP <=> 5-(5-Phospho-D-ribosylaminoformimino)-1-(5-phosphoribosyl)-imidazole-4-carboxamide. Phosphoribosyl-AMP + H2O <=> 5-(5-Phospho-D-ribosylaminoformimino)-1-(5-phosphoribosyl)-imidazole-4-carboxamide (R04037, EC 3.5.4.19). Catalysed by phosphoribosyl-AMP cyclohydrolase: PtoMrB4_47710, hisI (PtoMrB4_52290).
(4) 5-(5-Phospho-D-ribosylaminoformimino)-1-(5-phosphoribosyl)-imidazole-4-carboxamide <=> N-(5'-Phospho-D-1'-ribulosylformimino)-5-amino-1-(5''-phospho-D-ribosyl)-4-imidazolecarboxamide (R04640, EC 5.3.1.16). Catalysed by phosphoribosylformimino-5-aminoimidazole carboxamide ribotide isomerase: hisA (PtoMrB4_52910).
(5) N-(5'-Phospho-D-1'-ribulosylformimino)-5-amino-1-(5''-phospho-D-ribosyl)-4-imidazolecarboxamide <=> D-erythro-1-(Imidazol-4-yl)glycerol 3-phosphate. N-(5'-Phospho-D-1'-ribulosylformimino)-5-amino-1-(5''-phospho-D-ribosyl)-4-imidazolecarboxamide + L-Glutamine <=> D-erythro-1-(Imidazol-4-yl)glycerol 3-phosphate + 1-(5'-Phosphoribosyl)-5-amino-4-imidazolecarboxamide + L-Glutamate (R04558, EC 4.3.2.10). Catalysed by imidazole glycerol-phosphate synthase subunit HisF: hisF (PtoMrB4_36490), hisF1 (PtoMrB4_52890); imidazole glycerol-phosphate synthase subunit HisH: hisH (PtoMrB4_36500), hisH1 (PtoMrB4_52930).
(6) D-erythro-1-(Imidazol-4-yl)glycerol 3-phosphate <=> 3-(Imidazol-4-yl)-2-oxopropyl phosphate. D-erythro-1-(Imidazol-4-yl)glycerol 3-phosphate <=> 3-(Imidazol-4-yl)-2-oxopropyl phosphate + H2O (R03457, EC 4.2.1.19). Catalysed by imidazoleglycerol-phosphate dehydratase: hisB (PtoMrB4_52940).
(7) 3-(Imidazol-4-yl)-2-oxopropyl phosphate <=> L-Histidinol phosphate. L-Histidinol phosphate + 2-Oxoglutarate <=> 3-(Imidazol-4-yl)-2-oxopropyl phosphate + L-Glutamate (R03243, EC 2.6.1.9). Catalysed by histidinol-phosphate aminotransferase: hisC1 (PtoMrB4_12110), PtoMrB4_26900, hisC2 (PtoMrB4_38660).
(8) L-Histidinol phosphate <=> L-Histidinol. L-Histidinol phosphate + H2O <=> L-Histidinol + Orthophosphate (R03013, EC 3.1.3.15). Catalysed by histidinol-phosphatase: PtoMrB4_08570; histidinol-phosphatase: PtoMrB4_03210, PtoMrB4_39260.
(9) L-Histidinol <=> L-Histidinal. L-Histidinol + NAD+ <=> L-Histidinal + NADH + H+ (R03012, EC 1.1.1.23). Catalysed by histidinol dehydrogenase: hisD (PtoMrB4_12100).
(10) L-Histidinal <=> L-Histidine. L-Histidinal + H2O + NAD+ <=> L-Histidine + NADH + H+ (R01163, EC 1.1.1.23). Catalysed by histidinol dehydrogenase: hisD.

[Heme biosynthesis, plants and bacteria, glutamate => heme (module M00121, complete in this genome)]
(1) L-Glutamate <=> L-Glutamyl-tRNA(Glu). tRNA(Glu) + L-Glutamate + ATP <=> L-Glutamyl-tRNA(Glu) + Diphosphate + AMP (R05578, EC 6.1.1.17). Catalysed by glutamyl-tRNA synthetase: gltX (PtoMrB4_38360).
(2) L-Glutamyl-tRNA(Glu) <=> (S)-4-Amino-5-oxopentanoate. L-Glutamyl-tRNA(Glu) + NADPH + H+ <=> (S)-4-Amino-5-oxopentanoate + tRNA(Glu) + NADP+ (R04109, EC 1.2.1.70). Catalysed by glutamyl-tRNA reductase: hemA (PtoMrB4_47600).
(3) (S)-4-Amino-5-oxopentanoate <=> 5-Aminolevulinate. 5-Aminolevulinate <=> (S)-4-Amino-5-oxopentanoate (R02272, EC 5.4.3.8). Catalysed by glutamate-1-semialdehyde 2,1-aminomutase: hemL (PtoMrB4_09540), PtoMrB4_55400.
(4) 5-Aminolevulinate <=> Porphobilinogen. 2 5-Aminolevulinate <=> Porphobilinogen + 2 H2O (R00036, EC 4.2.1.24). Catalysed by porphobilinogen synthase: PtoMrB4_02340.
(5) Porphobilinogen <=> Hydroxymethylbilane. 4 Porphobilinogen + H2O <=> Hydroxymethylbilane + 4 Ammonia (R00084, EC 2.5.1.61). Catalysed by hydroxymethylbilane synthase: hemC_1 (PtoMrB4_02100).
(6) Hydroxymethylbilane <=> Uroporphyrinogen III. Hydroxymethylbilane <=> Uroporphyrinogen III + H2O (R03165, EC 4.2.1.75). Catalysed by uroporphyrinogen-III synthase: hemD (PtoMrB4_02110).
(7) Uroporphyrinogen III <=> Coproporphyrinogen III. Uroporphyrinogen III <=> Coproporphyrinogen III + 4 CO2 (R03197, EC 4.1.1.37). Catalysed by uroporphyrinogen decarboxylase: hemE (PtoMrB4_51980).
(8) Coproporphyrinogen III <=> Protoporphyrinogen IX. Coproporphyrinogen III + Oxygen <=> Protoporphyrinogen IX + 2 CO2 + 2 H2O (R03220, EC 1.3.3.3). Catalysed by coproporphyrinogen III oxidase: hemF (PtoMrB4_00240). Alternatively: Coproporphyrinogen III + 2 S-Adenosyl-L-methionine <=> Protoporphyrinogen IX + 2 CO2 + 2 L-Methionine + 2 5'-Deoxyadenosine (R06895, EC 1.3.98.3). Catalysed by oxygen-independent coproporphyrinogen III oxidase: hemN (PtoMrB4_34590).
(9) Protoporphyrinogen IX => Protoporphyrin. Reaction R03222 or R09489 or R12605. No gene is listed for this step.
(10) Protoporphyrin <=> Heme. Protoporphyrin + Fe2+ <=> Heme + 2 H+ (R00310, EC 4.98.1.1). Catalysed by protoporphyrin/coproporphyrin ferrochelatase: hemH (PtoMrB4_47430).

[Riboflavin biosynthesis, plants and bacteria, GTP => riboflavin/FMN/FAD (module M00125, complete in this genome)]
(1) GTP <=> 2,5-Diamino-6-(5-phospho-D-ribosylamino)pyrimidin-4(3H)-one. GTP + 4 H2O <=> Formate + 2,5-Diamino-6-(5-phospho-D-ribosylamino)pyrimidin-4(3H)-one + 2 Orthophosphate (R00425, EC 3.5.4.25). Catalysed by GTP cyclohydrolase II: ribA (PtoMrB4_08460); 3,4-dihydroxy 2-butanone 4-phosphate synthase / GTP cyclohydrolase II: ribBA-1 (PtoMrB4_08390), ribB (PtoMrB4_20540).
(2) 2,5-Diamino-6-(5-phospho-D-ribosylamino)pyrimidin-4(3H)-one <=> 5-Amino-6-(5'-phosphoribosylamino)uracil. 2,5-Diamino-6-(5-phospho-D-ribosylamino)pyrimidin-4(3H)-one + H2O <=> 5-Amino-6-(5'-phosphoribosylamino)uracil + Ammonia (R03459, EC 3.5.4.26). Catalysed by diaminohydroxyphosphoribosylaminopyrimidine deaminase / 5-amino-6-(5-phosphoribosylamino)uracil reductase: ribD (PtoMrB4_08360).
(3) 5-Amino-6-(5'-phosphoribosylamino)uracil <=> 5-Amino-6-(5'-phospho-D-ribitylamino)uracil. 5-Amino-6-(5'-phospho-D-ribitylamino)uracil + NADP+ <=> 5-Amino-6-(5'-phosphoribosylamino)uracil + NADPH + H+ (R03458, EC 1.1.1.193). Catalysed by diaminohydroxyphosphoribosylaminopyrimidine deaminase / 5-amino-6-(5-phosphoribosylamino)uracil reductase: ribD.
(4) 5-Amino-6-(5'-phospho-D-ribitylamino)uracil <=> 5-Amino-6-(1-D-ribitylamino)uracil. 5-Amino-6-(5'-phospho-D-ribitylamino)uracil + H2O <=> 5-Amino-6-(1-D-ribitylamino)uracil + Orthophosphate (R07280, EC 3.1.3.104). Catalysed by FMN hydrolase / 5-amino-6-(5-phospho-D-ribitylamino)uracil phosphatase: PtoMrB4_01930.
(5) New starting compound: D-Ribulose 5-phosphate <=> L-3,4-Dihydroxybutan-2-one 4-phosphate. D-Ribulose 5-phosphate <=> L-3,4-Dihydroxybutan-2-one 4-phosphate + Formate (R07281, EC 4.1.99.12). Catalysed by 3,4-dihydroxy 2-butanone 4-phosphate synthase / GTP cyclohydrolase II: ribBA-1, ribB.
(6) 5-Amino-6-(1-D-ribitylamino)uracil + L-3,4-Dihydroxybutan-2-one 4-phosphate <=> 6,7-Dimethyl-8-(D-ribityl)lumazine. 5-Amino-6-(1-D-ribitylamino)uracil + L-3,4-Dihydroxybutan-2-one 4-phosphate <=> 6,7-Dimethyl-8-(D-ribityl)lumazine + 2 H2O + Orthophosphate (R04457, EC 2.5.1.78). Catalysed by 6,7-dimethyl-8-ribityllumazine synthase: ribH1 (PtoMrB4_08400).
(7) 6,7-Dimethyl-8-(D-ribityl)lumazine <=> Riboflavin. 2 6,7-Dimethyl-8-(D-ribityl)lumazine <=> Riboflavin + 5-Amino-6-(1-D-ribitylamino)uracil (R00066, EC 2.5.1.9). Catalysed by riboflavin synthase: ribC (PtoMrB4_08380).
(8) Riboflavin <=> FMN. ATP + Riboflavin <=> ADP + FMN (R00549, EC 2.7.1.26). Catalysed by riboflavin kinase / FMN adenylyltransferase: PtoMrB4_10780.
(9) FMN <=> FAD. ATP + FMN <=> Diphosphate + FAD (R00161, EC 2.7.7.2). Catalysed by riboflavin kinase / FMN adenylyltransferase: PtoMrB4_10780.

[Ubiquinone biosynthesis, prokaryotes, chorismate (+ polyprenyl-PP) => ubiquinol (module M00117, complete in this genome)]
(1) Chorismate <=> 4-Hydroxybenzoate. 4-Hydroxybenzoate + Pyruvate <=> Chorismate (R01302, EC 4.1.3.40). Catalysed by chorismate lyase: ubiC (PtoMrB4_01330).
(2) 4-Hydroxybenzoate + all-trans-Polyprenyl diphosphate <=> 4-Hydroxy-3-polyprenylbenzoate. all-trans-Polyprenyl diphosphate + 4-Hydroxybenzoate <=> 4-Hydroxy-3-polyprenylbenzoate + Diphosphate (R05000, EC 2.5.1.39). Catalysed by 4-hydroxybenzoate polyprenyltransferase: ubiA (PtoMrB4_01320).
(3) 4-Hydroxy-3-polyprenylbenzoate <=> 2-Polyprenylphenol. 2-Polyprenylphenol + CO2 <=> 4-Hydroxy-3-polyprenylbenzoate (R04985, EC 4.1.1.98). Catalysed by 4-hydroxy-3-polyprenylbenzoate decarboxylase: ubiD (PtoMrB4_02390); flavin prenyltransferase: ubiX (PtoMrB4_09110).
(4) 2-Polyprenylphenol <=> 2-Polyprenyl-6-hydroxyphenol. 2-Polyprenylphenol + NADPH + H+ + Oxygen <=> 2-Polyprenyl-6-hydroxyphenol + NADP+ + H2O (R08768, EC 1.14.13.240). Catalysed by 2-polyprenylphenol 6-hydroxylase: PtoMrB4_02580.
(5) 2-Polyprenyl-6-hydroxyphenol <=> 2-Polyprenyl-6-methoxyphenol. 2-Polyprenyl-6-hydroxyphenol + S-Adenosyl-L-methionine <=> 2-Polyprenyl-6-methoxyphenol + S-Adenosyl-L-homocysteine (R08769, EC 2.1.1.222). Catalysed by 2-polyprenyl-6-hydroxyphenyl methylase / 3-demethylubiquinone-9 3-methyltransferase: ubiG (PtoMrB4_38720).
(6) 2-Polyprenyl-6-methoxyphenol <=> 2-Methoxy-6-all-trans-polyprenyl-1,4-benzoquinol. 2-Polyprenyl-6-methoxyphenol + Oxygen <=> 2-Methoxy-6-all-trans-polyprenyl-1,4-benzoquinol + H2O (R12658, EC 1.14.13.-). Catalysed by 2-octaprenyl-6-methoxyphenol hydroxylase: ubiH (PtoMrB4_02560).
(7) 2-Methoxy-6-all-trans-polyprenyl-1,4-benzoquinol <=> 5-Methoxy-2-methyl-3-(all-trans-polyprenyl)benzene-1,4-diol. S-Adenosyl-L-methionine + 2-Methoxy-6-all-trans-polyprenyl-1,4-benzoquinol <=> S-Adenosyl-L-homocysteine + 5-Methoxy-2-methyl-3-(all-trans-polyprenyl)benzene-1,4-diol (R09737, EC 2.1.1.201). Catalysed by demethylmenaquinone methyltransferase / 2-methoxy-6-polyprenyl-1,4-benzoquinol methylase: ubiE (PtoMrB4_52260).
(8) 5-Methoxy-2-methyl-3-(all-trans-polyprenyl)benzene-1,4-diol <=> 3-Demethylubiquinol. 5-Methoxy-2-methyl-3-(all-trans-polyprenyl)benzene-1,4-diol + Reduced acceptor + Oxygen <=> 3-Demethylubiquinol + Acceptor + H2O (R12067, EC 1.14.99.60). Catalysed by 3-demethoxyubiquinol 3-hydroxylase: coq7 (PtoMrB4_06300).
(9) 3-Demethylubiquinol <=> Ubiquinol. S-Adenosyl-L-methionine + 3-Demethylubiquinol <=> S-Adenosyl-L-homocysteine + Ubiquinol (R12657, EC 2.1.1.64). Catalysed by 2-polyprenyl-6-hydroxyphenyl methylase / 3-demethylubiquinone-9 3-methyltransferase: ubiG.

[Siroheme biosynthesis, glutamyl-tRNA => siroheme (module M00846, complete in this genome)]
(1) L-Glutamyl-tRNA(Glu) <=> (S)-4-Amino-5-oxopentanoate. Reaction R04109 (hemA), as in step 2 of module M00121.
(2) (S)-4-Amino-5-oxopentanoate <=> 5-Aminolevulinate. Reaction R02272 (hemL, PtoMrB4_55400), as in step 3 of module M00121.
(3) 5-Aminolevulinate <=> Porphobilinogen. Reaction R00036 (PtoMrB4_02340), as in step 4 of module M00121.
(4) Porphobilinogen <=> Hydroxymethylbilane. Reaction R00084 (hemC_1), as in step 5 of module M00121.
(5) Hydroxymethylbilane <=> Uroporphyrinogen III. Reaction R03165 (hemD), as in step 6 of module M00121.
(6) Uroporphyrinogen III <=> Precorrin 2. 2 S-Adenosyl-L-methionine + Uroporphyrinogen III <=> 2 S-Adenosyl-L-homocysteine + Precorrin 2 (R03194, EC 2.1.1.107). Catalysed by uroporphyrin-III C-methyltransferase / precorrin-2 dehydrogenase / sirohydrochlorin ferrochelatase: cysG (PtoMrB4_22950); uroporphyrin-III C-methyltransferase: PtoMrB4_26680; uroporphyrin-III C-methyltransferase: PtoMrB4_02120.
(7) Precorrin 2 <=> Sirohydrochlorin. Precorrin 2 + NAD+ <=> Sirohydrochlorin + NADH + H+ (R03947, EC 1.3.1.76). Catalysed by uroporphyrin-III C-methyltransferase / precorrin-2 dehydrogenase / sirohydrochlorin ferrochelatase: cysG.
(8) Sirohydrochlorin <=> Siroheme. Siroheme + 2 H+ <=> Fe2+ + Sirohydrochlorin (R02864, EC 4.99.1.4). Catalysed by uroporphyrin-III C-methyltransferase / precorrin-2 dehydrogenase / sirohydrochlorin ferrochelatase: cysG.

[Shikimate pathway, phosphoenolpyruvate + erythrose-4P => chorismate (module M00022, complete in this genome)]
(1) Phosphoenolpyruvate + D-Erythrose 4-phosphate <=> 2-Dehydro-3-deoxy-D-arabino-heptonate 7-phosphate. Phosphoenolpyruvate + D-Erythrose 4-phosphate + H2O <=> 2-Dehydro-3-deoxy-D-arabino-heptonate 7-phosphate + Orthophosphate (R01826, EC 2.5.1.54). Catalysed by 3-deoxy-7-phosphoheptulonate synthase: PtoMrB4_08140, PtoMrB4_18420, PtoMrB4_34700.
(2) 2-Dehydro-3-deoxy-D-arabino-heptonate 7-phosphate <=> 3-Dehydroquinate. 2-Dehydro-3-deoxy-D-arabino-heptonate 7-phosphate <=> 3-Dehydroquinate + Orthophosphate (R03083, EC 4.2.3.4). Catalysed by 3-dehydroquinate synthase: PtoMrB4_28660, aroB (PtoMrB4_52020).
(3) 3-Dehydroquinate <=> 3-Dehydroshikimate. 3-Dehydroquinate <=> 3-Dehydroshikimate + H2O (R03084, EC 4.2.1.10). Catalysed by 3-dehydroquinate dehydratase II: aroQ1 (PtoMrB4_07550), aroQ2 (PtoMrB4_30520).
(4) 3-Dehydroshikimate <=> Shikimate. Shikimate + NADP+ <=> 3-Dehydroshikimate + NADPH + H+ (R02413, EC 1.1.1.25). Catalysed by shikimate dehydrogenase: aroE_1 (PtoMrB4_00250), PtoMrB4_24570.
(5) Shikimate <=> Shikimate 3-phosphate. ATP + Shikimate <=> ADP + Shikimate 3-phosphate (R02412, EC 2.7.1.71). Catalysed by shikimate kinase: aroK (PtoMrB4_52030).
(6) Shikimate 3-phosphate <=> 5-O-(1-Carboxyvinyl)-3-phosphoshikimate. Phosphoenolpyruvate + Shikimate 3-phosphate <=> Orthophosphate + 5-O-(1-Carboxyvinyl)-3-phosphoshikimate (R03460, EC 2.5.1.19). Catalysed by cyclohexadieny/prephenate dehydrogenase / 3-phosphoshikimate 1-carboxyvinyltransferase: aroA (PtoMrB4_38650).
(7) 5-O-(1-Carboxyvinyl)-3-phosphoshikimate <=> Chorismate. 5-O-(1-Carboxyvinyl)-3-phosphoshikimate <=> Chorismate + Orthophosphate (R01714, EC 4.2.3.5). Catalysed by chorismate synthase: aroC (PtoMrB4_32430).

[Tryptophan biosynthesis, chorismate => tryptophan (module M00023, complete in this genome)]
(1) Chorismate <=> Anthranilate. Chorismate + Ammonia <=> Anthranilate + Pyruvate + H2O (R00985, EC 4.1.3.27). Catalysed by anthranilate synthase component I: trpE (PtoMrB4_06230); anthranilate synthase component II: trpG (PtoMrB4_06240). Alternatively: Chorismate + L-Glutamine <=> Anthranilate + Pyruvate + L-Glutamate (R00986, EC 4.1.3.27). Catalysed by anthranilate synthase component I: trpE; anthranilate synthase component II: trpG.
(2) Anthranilate <=> N-(5-Phospho-D-ribosyl)anthranilate. N-(5-Phospho-D-ribosyl)anthranilate + Diphosphate <=> Anthranilate + 5-Phospho-alpha-D-ribose 1-diphosphate (R01073, EC 2.4.2.18). Catalysed by anthranilate phosphoribosyltransferase: trpD (PtoMrB4_06250).
(3) N-(5-Phospho-D-ribosyl)anthranilate <=> 1-(2-Carboxyphenylamino)-1-deoxy-D-ribulose 5-phosphate (R03509, EC 5.3.1.24). Catalysed by phosphoribosylanthranilate isomerase: trpF (PtoMrB4_38190).
(4) 1-(2-Carboxyphenylamino)-1-deoxy-D-ribulose 5-phosphate <=> Indoleglycerol phosphate. 1-(2-Carboxyphenylamino)-1-deoxy-D-ribulose 5-phosphate <=> Indoleglycerol phosphate + CO2 + H2O (R03508, EC 4.1.1.48). Catalysed by indole-3-glycerol phosphate synthase: trpC (PtoMrB4_06260).
(5) Indoleglycerol phosphate <=> L-Tryptophan. L-Serine + Indoleglycerol phosphate <=> L-Tryptophan + D-Glyceraldehyde 3-phosphate + H2O (R02722, EC 4.2.1.20). Catalysed by tryptophan synthase alpha chain: trpA (PtoMrB4_00380); tryptophan synthase beta chain: trpB (PtoMrB4_00390).

[Threonine biosynthesis, aspartate => homoserine => threonine (module M00018, complete in this genome)]
(1) L-Aspartate <=> 4-Phospho-L-aspartate. ATP + L-Aspartate <=> ADP + 4-Phospho-L-aspartate (R00480, EC 2.7.2.4). Catalysed by aspartate kinase: PtoMrB4_39990.
(2) 4-Phospho-L-aspartate <=> L-Aspartate 4-semialdehyde. L-Aspartate 4-semialdehyde + Orthophosphate + NADP+ <=> 4-Phospho-L-aspartate + NADPH + H+ (R02291, EC 1.2.1.11). Catalysed by aspartate-semialdehyde dehydrogenase: asd (PtoMrB4_38230).
(3) L-Aspartate 4-semialdehyde <=> L-Homoserine. L-Homoserine + NAD+ <=> L-Aspartate 4-semialdehyde + NADH + H+ (R01773, EC 1.1.1.3). Catalysed by homoserine dehydrogenase: thrA (PtoMrB4_25570), hom (PtoMrB4_44960). Alternatively: L-Homoserine + NADP+ <=> L-Aspartate 4-semialdehyde + NADPH + H+ (R01775, EC 1.1.1.3). Catalysed by homoserine dehydrogenase: thrA, hom.
(4) L-Homoserine <=> O-Phospho-L-homoserine. ATP + L-Homoserine <=> ADP + O-Phospho-L-homoserine (R01771, EC 2.7.1.39). Catalysed by phosphoserine / homoserine phosphotransferase: thrH (PtoMrB4_18510); homoserine kinase type II: thrB (PtoMrB4_00960).
(5) O-Phospho-L-homoserine <=> L-Threonine. O-Phospho-L-homoserine + H2O <=> L-Threonine + Orthophosphate (R01466, EC 4.2.3.1). Catalysed by threonine synthase: thrC_1 (PtoMrB4_25550), thrC_2 (PtoMrB4_44950).

[Pantothenate biosynthesis, valine/L-aspartate => pantothenate (module M00119, complete in this genome)]
(1) L-Valine <=> 3-Methyl-2-oxobutanoic acid. Reaction R01214 (ilvE), as in step 5 of module M00019.
(2) 3-Methyl-2-oxobutanoic acid <=> 2-Dehydropantoate. 5,10-Methylenetetrahydrofolate + 3-Methyl-2-oxobutanoic acid + H2O <=> Tetrahydrofolate + 2-Dehydropantoate (R01226, EC 2.1.2.11). Catalysed by 3-methyl-2-oxobutanoate hydroxymethyltransferase: panB1 (PtoMrB4_20840), panB (PtoMrB4_48380).
(3) 2-Dehydropantoate <=> (R)-Pantoate. (R)-Pantoate + NADP+ <=> 2-Dehydropantoate + NADPH + H+ (R02472, EC 1.1.1.169). Catalysed by 2-dehydropantoate 2-reductase: panE (PtoMrB4_12620), panE-1 (PtoMrB4_18450).
(4) New starting compound: L-Aspartate <=> beta-Alanine. L-Aspartate <=> beta-Alanine + CO2 (R00489, EC 4.1.1.11). Catalysed by aspartate 1-decarboxylase: panD (PtoMrB4_48400).
(5) (R)-Pantoate + beta-Alanine <=> Pantothenate. ATP + (R)-Pantoate + beta-Alanine <=> AMP + Diphosphate + Pantothenate (R02473, EC 6.3.2.1). Catalysed by pantoate--beta-alanine ligase: panC (PtoMrB4_48390).

[Leucine biosynthesis, 2-oxoisovalerate => 2-oxoisocaproate (module M00432, complete in this genome)]
(1) 3-Methyl-2-oxobutanoic acid + Acetyl-CoA <=> alpha-Isopropylmalate. alpha-Isopropylmalate + CoA <=> Acetyl-CoA + 3-Methyl-2-oxobutanoic acid + H2O (R01213, EC 2.3.3.13). Catalysed by 2-isopropylmalate synthase: leuA_1 (PtoMrB4_45350), leuA_2 (PtoMrB4_47930).
(2) alpha-Isopropylmalate <=> (2R,3S)-3-Isopropylmalate. alpha-Isopropylmalate <=> 2-Isopropylmaleate + H2O (R03968, EC 4.2.1.33). Catalysed by 3-isopropylmalate/(R)-2-methylmalate dehydratase large subunit: leuC_1 (PtoMrB4_38270), leuC_2 (PtoMrB4_49080); 3-isopropylmalate/(R)-2-methylmalate dehydratase small subunit: leuD_1 (PtoMrB4_38260), leuD_2 (PtoMrB4_49090). Then: (2R,3S)-3-Isopropylmalate <=> 2-Isopropylmaleate + H2O (R04001, EC 4.2.1.33). Catalysed by 3-isopropylmalate/(R)-2-methylmalate dehydratase large subunit: leuC_1, leuC_2; 3-isopropylmalate/(R)-2-methylmalate dehydratase small subunit: leuD_1, leuD_2.
(3) (2R,3S)-3-Isopropylmalate => 4-Methyl-2-oxopentanoate. (2R,3S)-3-Isopropylmalate + NAD+ <=> (2S)-2-Isopropyl-3-oxosuccinate + NADH + H+ (R04426, EC 1.1.1.85). Catalysed by 3-isopropylmalate dehydrogenase: leuB (PtoMrB4_38240). Then: 4-Methyl-2-oxopentanoate + CO2 <=> (2S)-2-Isopropyl-3-oxosuccinate (R01652). Non-enzymatic.

[dTDP-L-Rha biosynthesis, Glc-1P => dTDP-L-Rha (module M00793, complete in this genome)]
(1) D-Glucose 1-phosphate <=> dTDP-glucose. dTTP + D-Glucose 1-phosphate <=> Diphosphate + dTDP-glucose (R02328, EC 2.7.7.24). Catalysed by glucose-1-phosphate thymidylyltransferase: rfbA (PtoMrB4_53190).
(2) dTDP-glucose <=> dTDP-4-oxo-6-deoxy-D-glucose. dTDP-glucose <=> dTDP-4-oxo-6-deoxy-D-glucose + H2O (R06513, EC 4.2.1.46). Catalysed by dTDP-glucose 4,6-dehydratase: PtoMrB4_53180.
(3) dTDP-4-oxo-6-deoxy-D-glucose <=> dTDP-4-dehydro-beta-L-rhamnose (R06514, EC 5.1.3.13). Catalysed by dTDP-4-dehydrorhamnose 3,5-epimerase: PtoMrB4_38610, rfbC-2 (PtoMrB4_53200).
(4) dTDP-4-dehydro-beta-L-rhamnose <=> dTDP-L-rhamnose. dTDP-L-rhamnose + NADP+ <=> dTDP-4-dehydro-beta-L-rhamnose + NADPH + H+ (R02777, EC 1.1.1.133). Catalysed by dTDP-4-dehydrorhamnose reductase: PtoMrB4_08240, rmlD (PtoMrB4_53210).

[Phenylalanine biosynthesis, chorismate => phenylpyruvate => phenylalanine (module M00024, complete in this genome)]
(1) Chorismate <=> Prephenate (R01715, EC 5.4.99.5). Catalysed by chorismate mutase / prephenate dehydratase: pheA (PtoMrB4_38670).
(2) Prephenate <=> Phenylpyruvate. Prephenate <=> Phenylpyruvate + H2O + CO2 (R01373, EC 4.2.1.51). Catalysed by chorismate mutase / prephenate dehydratase: pheA.
(3) Phenylpyruvate <=> L-Phenylalanine. L-Phenylalanine + 2-Oxoglutarate <=> Phenylpyruvate + L-Glutamate (R00694, EC 2.6.1.1, 2.6.1.57, 2.6.1.9). Catalysed by aspartate aminotransferase: phhC (PtoMrB4_41870); histidinol-phosphate aminotransferase: hisC1, PtoMrB4_26900, hisC2; aromatic-amino-acid transaminase: aspC (PtoMrB4_38410).

[Tyrosine biosynthesis, chorismate => arogenate => tyrosine (module M00040, complete in this genome)]
(1) Chorismate <=> Prephenate. Reaction R01715 (pheA), as in step 1 of module M00024.
(2) Prephenate <=> L-Arogenate. Oxaloacetate + L-Arogenate <=> L-Aspartate + Prephenate (R01731, EC 2.6.1.57). Catalysed by aromatic-amino-acid transaminase: aspC.
(3) L-Arogenate <=> L-Tyrosine. L-Arogenate + NAD+ <=> L-Tyrosine + CO2 + NADH + H+ (R00732, EC 1.3.1.43). Catalysed by cyclohexadieny/prephenate dehydrogenase / 3-phosphoshikimate 1-carboxyvinyltransferase: aroA.

[Cysteine biosynthesis, serine => cysteine (module M00021, complete in this genome)]
(1) L-Serine <=> O-Acetyl-L-serine. L-Serine + Acetyl-CoA <=> O-Acetyl-L-serine + CoA (R00586, EC 2.3.1.30). Catalysed by serine O-acetyltransferase: PtoMrB4_21440, PtoMrB4_37640, PtoMrB4_38530, PtoMrB4_45570.
(2) O-Acetyl-L-serine + Hydrogen sulfide <=> L-Cysteine. O-Acetyl-L-serine + Hydrogen sulfide <=> L-Cysteine + Acetate (R00897, EC 2.5.1.47). Catalysed by cysteine synthase: cysK (PtoMrB4_18000), PtoMrB4_37650.

[C5 isoprenoid biosynthesis, non-mevalonate pathway (module M00096, partly present)]
(1) D-Glyceraldehyde 3-phosphate + Pyruvate <=> 1-Deoxy-D-xylulose 5-phosphate. Pyruvate + D-Glyceraldehyde 3-phosphate <=> 1-Deoxy-D-xylulose 5-phosphate + CO2 (R05636, EC 2.2.1.7). Catalysed by 1-deoxy-D-xylulose-5-phosphate synthase: dxs (PtoMrB4_08490).
(2) 1-Deoxy-D-xylulose 5-phosphate <=> 2-C-Methyl-D-erythritol 4-phosphate. 2-C-Methyl-D-erythritol 4-phosphate + NADP+ <=> 1-Deoxy-D-xylulose 5-phosphate + NADPH + H+ (R05688, EC 1.1.1.267). Catalysed by 1-deoxy-D-xylulose-5-phosphate reductoisomerase: dxr (PtoMrB4_43570).
(3) 2-C-Methyl-D-erythritol 4-phosphate <=> 4-(Cytidine 5'-diphospho)-2-C-methyl-D-erythritol. 2-C-Methyl-D-erythritol 4-phosphate + CTP <=> 4-(Cytidine 5'-diphospho)-2-C-methyl-D-erythritol + Diphosphate (R05633, EC 2.7.7.60). Catalysed by 2-C-methyl-D-erythritol 4-phosphate cytidylyltransferase: ispD (PtoMrB4_43400).
(4) 4-(Cytidine 5'-diphospho)-2-C-methyl-D-erythritol <=> 2-Phospho-4-(cytidine 5'-diphospho)-2-C-methyl-D-erythritol. 4-(Cytidine 5'-diphospho)-2-C-methyl-D-erythritol + ATP <=> 2-Phospho-4-(cytidine 5'-diphospho)-2-C-methyl-D-erythritol + ADP (R05634, EC 2.7.1.148). Catalysed by 4-diphosphocytidyl-2-C-methyl-D-erythritol kinase: ispE (PtoMrB4_47630).
(5) 2-Phospho-4-(cytidine 5'-diphospho)-2-C-methyl-D-erythritol <=> 2-C-Methyl-D-erythritol 2,4-cyclodiphosphate. 2-Phospho-4-(cytidine 5'-diphospho)-2-C-methyl-D-erythritol <=> 2-C-Methyl-D-erythritol 2,4-cyclodiphosphate + CMP (R05637, EC 4.6.1.12). Catalysed by 2-C-methyl-D-erythritol 2,4-cyclodiphosphate synthase: ispF (PtoMrB4_43350).
(6) 2-C-Methyl-D-erythritol 2,4-cyclodiphosphate <=> 1-Hydroxy-2-methyl-2-butenyl 4-diphosphate. 2-C-Methyl-D-erythritol 2,4-cyclodiphosphate + 2 Reduced ferredoxin <=> 1-Hydroxy-2-methyl-2-butenyl 4-diphosphate + H2O + 2 Oxidized ferredoxin (R08689, EC 1.17.7.1). Catalysed by (E)-4-hydroxy-3-methylbut-2-enyl-diphosphate synthase: ispG (PtoMrB4_45440). Alternatively: 1-Hydroxy-2-methyl-2-butenyl 4-diphosphate + H2O + Oxidized flavodoxin <=> 2-C-Methyl-D-erythritol 2,4-cyclodiphosphate + Reduced flavodoxin (R10859, EC 1.17.7.3). Catalysed by (E)-4-hydroxy-3-methylbut-2-enyl-diphosphate synthase: ispG.
(7) 1-Hydroxy-2-methyl-2-butenyl 4-diphosphate <=> Isopentenyl diphosphate. 1-Hydroxy-2-methyl-2-butenyl 4-diphosphate + 2 Reduced ferredoxin + 2 H+ <=> Isopentenyl diphosphate + 2 Oxidized ferredoxin + H2O (R05884, EC 1.17.7.4). Catalysed by 4-hydroxy-3-methylbut-2-en-1-yl diphosphate reductase: ispH (PtoMrB4_10820).
(8) Isopentenyl diphosphate <=> Dimethylallyl diphosphate. Reaction R01123. No gene is listed for this step.

[Ubiquinone biosynthesis, O2-independent, prokaryotes, chorismate (+ polyprenyl-PP) => ubiquinol (module M00989, partly present)]
(1) Chorismate <=> 4-Hydroxybenzoate. Reaction R01302 (ubiC), as in step 1 of module M00117.
(2) 4-Hydroxybenzoate + all-trans-Polyprenyl diphosphate <=> 4-Hydroxy-3-polyprenylbenzoate. Reaction R05000 (ubiA), as in step 2 of module M00117.
(3) 4-Hydroxy-3-polyprenylbenzoate <=> 2-Polyprenylphenol. Reaction R04985 (ubiD, ubiX), as in step 3 of module M00117.
(4) 2-Polyprenylphenol <=> 2-Polyprenyl-6-hydroxyphenol. 2-Polyprenylphenol + Prephenate + Acceptor <=> 2-Polyprenyl-6-hydroxyphenol + Phenylpyruvate + CO2 + Reduced acceptor (R13439, EC 1.97.1.15). Catalysed by 2-(all-trans-polyprenyl)phenol 6-hydroxylase (prephenate) UbiU: PtoMrB4_28550; 2-(all-trans-polyprenyl)phenol 6-hydroxylase (prephenate) UbiV: PtoMrB4_28540.
(5) 2-Polyprenyl-6-hydroxyphenol <=> 2-Polyprenyl-6-methoxyphenol. Reaction R08769 (ubiG), as in step 5 of module M00117.
(6) 2-Polyprenyl-6-methoxyphenol <=> 2-Methoxy-6-all-trans-polyprenyl-1,4-benzoquinol. 2-Polyprenyl-6-methoxyphenol + Prephenate + Acceptor <=> 2-Methoxy-6-all-trans-polyprenyl-1,4-benzoquinol + Phenylpyruvate + CO2 + Reduced acceptor (R13440, EC 1.97.1.15). Catalysed by 2-(all-trans-polyprenyl)phenol 6-hydroxylase (prephenate) UbiU: PtoMrB4_28550; 2-(all-trans-polyprenyl)phenol 6-hydroxylase (prephenate) UbiV: PtoMrB4_28540.
(7) 2-Methoxy-6-all-trans-polyprenyl-1,4-benzoquinol <=> 5-Methoxy-2-methyl-3-(all-trans-polyprenyl)benzene-1,4-diol. Reaction R09737 (ubiE), as in step 7 of module M00117.
(8) 5-Methoxy-2-methyl-3-(all-trans-polyprenyl)benzene-1,4-diol <=> 3-Demethylubiquinol. 5-Methoxy-2-methyl-3-(all-trans-polyprenyl)benzene-1,4-diol + Prephenate + Acceptor <=> 3-Demethylubiquinol + Phenylpyruvate + CO2 + Reduced acceptor (R13441, EC 1.97.1.15). Catalysed by 2-(all-trans-polyprenyl)phenol 6-hydroxylase (prephenate) UbiU: PtoMrB4_28550; 2-(all-trans-polyprenyl)phenol 6-hydroxylase (prephenate) UbiV: PtoMrB4_28540.
(9) 3-Demethylubiquinol <=> Ubiquinol. Reaction R12657 (ubiG), as in step 9 of module M00117.

[Lysine biosynthesis, DAP aminotransferase pathway, aspartate => lysine (module M00527, partly present)]
(1) L-Aspartate <=> 4-Phospho-L-aspartate. Reaction R00480 (PtoMrB4_39990), as in step 1 of module M00018.
(2) 4-Phospho-L-aspartate <=> L-Aspartate 4-semialdehyde. Reaction R02291 (asd), as in step 2 of module M00018.
